Fatty acid biosynthesis in [Firmicutes] bacterium CIM:MAG 721 / [Bacillus] sp. CAG:988 (metagenomic species pangenome msp_1187)
Subsystem of Gut microbiome atlas model msp_1187, a genome-scale metabolic model of [Firmicutes] bacterium CIM:MAG 721 / [Bacillus] sp. CAG:988 (metagenomic species pangenome msp_1187). It holds 10 reactions.
The model file names no subsystems; reactions are grouped by the subsystem or pathway that their identifiers have in BiGG, VMH, KEGG or MetaCyc, so a group may be only a fragment of its pathway.

1. Acetyl-CoA:carbon-dioxide ligase (ADP-forming), EC 6.4.1.2
   ATP + Acetyl-CoA + H2CO3 <-> ADP + Phosphate + H+ + Malonyl-CoA  (cytosol)

2. Palmitate:CoA ligase (AMP-forming), EC 6.2.1.3
   ATP + CoA + H+ + Palmitate -> PPi + AMP + Palmitoyl-CoA  (cytosol)

3. (3R)-3-Hydroxypalmitoyl-[acyl-carrier-protein]:NADP+ oxidoreductase, EC 1.1.1.100, 2.3.1.85, 2.3.1.86
   NADPH + H+ + 3-oxohexadecanoyl-acp -> NADP + R-3-hydroxypalmitoyl-acyl-carrierprotein-  (cytosol)

4. (3R)-3-Hydroxyhexanoyl-[acyl-carrier-protein]:NADP+ oxidoreductase, EC 1.1.1.100, 2.3.1.85, 2.3.1.86
   NADPH + H+ + 3-Oxohexanoyl-[acp] -> NADP + D-3-Hydroxyhexanoyl-[acp]  (cytosol)

5. (3R)-3-Hydroxydecanoyl-[acyl-carrier-protein]:NADP+ oxidoreductase, EC 1.1.1.100, 2.3.1.85, 2.3.1.86
   NADPH + H+ + 3-oxodecanoyl-acp -> NADP + (R)-3-Hydroxydecanoyl-[acyl-carrier protein]  (cytosol)

6. (3R)-3-Hydroxybutanoyl-[acyl-carrier protein]:NADP+ oxidoreductase, EC 1.1.1.100, 2.3.1.85, 2.3.1.86
   NADP + (R)-3-Hydroxybutanoyl-[acyl-carrier protein] <-> NADPH + H+ + Acetoacetyl-ACP  (cytosol)

7. (3R)-3-Hydroxydodecanoyl-[acyl-carrier-protein]:NADP+ oxidoreductase, EC 1.1.1.100, 2.3.1.85, 2.3.1.86
   NADPH + H+ + 3-oxododecanoyl-acp -> NADP + D-3-Hydroxydodecanoyl-[acp]  (cytosol)

8. (3R)-3-Hydroxyoctanoyl-[acyl-carrier-protein]:NADP+ oxidoreductase, EC 1.1.1.100, 2.3.1.85, 2.3.1.86
   NADPH + H+ + 3-oxooctanoyl-acp -> NADP + (R)-3-Hydroxyoctanoyl-[acyl-carrier protein]  (cytosol)

9. (3R)-3-Hydroxytetradecanoyl-[acyl-carrier-protein]:NADP+, EC 1.1.1.100, 2.3.1.85, 2.3.1.86
   NADPH + H+ + 3-oxotetradecanoyl-acp -> NADP + HMA  (cytosol)

10. 3oxoacyl-acp reductase (c18:0), EC 1.1.1.100
   NADPH + H+ + 3-Oxostearoyl-[acp] -> NADP + 3-Hydroxystearoyl-[acp]  (cytosol)